Psychrobacter_cryohalolentis_S28_bc23__testmultiplegenomes.RAST.fbamodel (TheMEMOLab/SalmonMicrobialGenomeAtlas_SMGA): Terpenoid backbone biosynthesis
Organism: Psychrobacter cryohalolentis
10 reactions and 6 genes.
The model file names no subsystems; reactions are grouped by the subsystem or pathway that their identifiers have in BiGG, VMH, KEGG or MetaCyc, so a group may be only a fragment of its pathway.

1. 1-Deoxy-D-xylulose-5-phosphate isomeroreductase (rxn03958_c0), EC 1.1.1.267
   NADP + 2-C-methyl-D-erythritol4-phosphate <-> NADPH + H+ + 1-deoxy-D-xylulose5-phosphate  (cytosol_0)
   Genes: Psychrobacter_cryohalolentis_S28_bc23__testmultiplegenomes.RAST.CDS.1847

2. 1-hydroxy-2-methyl-2-(E)-butenyl 4-diphosphate reductase (dmpp) (rxn08352_c0), EC 1.17.1.2
   NADH + H+ + 1-Hydroxy-2-methyl-2-butenyl 4-diphosphate -> H2O + NAD + DMAPP  (cytosol_0)
   Genes: Psychrobacter_cryohalolentis_S28_bc23__testmultiplegenomes.RAST.CDS.2168

3. Dimethylallyl-diphosphate:isopentenyl-diphosphate (rxn01213_c0), EC 2.5.1.1
   DMAPP + Isopentenyldiphosphate -> Geranyldiphosphate + H+ + PPi  (cytosol_0)
   Genes: unknown gene

4. Geranyl-diphosphate:isopentenyl-diphosphate geranyltrans-transferase (rxn01466_c0), EC 2.5.1.10
   Isopentenyldiphosphate + Geranyldiphosphate -> PPi + H+ + Farnesyldiphosphate  (cytosol_0)
   Genes: Psychrobacter_cryohalolentis_S28_bc23__testmultiplegenomes.RAST.CDS.2406

5. (2E,6E)-farnesyl-diphosphate:isopentenyl-diphosphate farnesyltranstransferase (adding 4 isopentenyl units) (rxn16108_c0), EC 2.5.1.30
   Farnesyldiphosphate + 4 Isopentenyldiphosphate -> 4 PPi + 4 H+ + all-trans-Heptaprenyl diphosphate  (cytosol_0)
   Genes: unknown gene

6. CTP: 2-C-Methyl-D-erythritol 4-phosphate cytidylyltransferase (rxn03907_c0), EC 2.7.7.60
   CTP + 2-C-methyl-D-erythritol4-phosphate -> PPi + 4--cytidine5-diphospho-2-C-methyl-D-erythritol  (cytosol_0)
   Genes: Psychrobacter_cryohalolentis_S28_bc23__testmultiplegenomes.RAST.CDS.2020

7. ATP 4 Cytidine 5 diphospho 2 C methyl D erythritol 2 phosphotransferase (rxn03908_c0), EC 2.7.1.148
   ATP + 4--cytidine5-diphospho-2-C-methyl-D-erythritol -> ADP + H+ + 2-phospho-4--cytidine5-diphospho-2-C-methyl-D-erythritol  (cytosol_0)
   Genes: Psychrobacter_cryohalolentis_S28_bc23__testmultiplegenomes.RAST.CDS.193

8. 2 Phospho 4 cytidine 5 diphospho 2 C methyl D erythritol CMP lyase cyclizing (rxn03910_c0), EC 4.6.1.12
   2-phospho-4--cytidine5-diphospho-2-C-methyl-D-erythritol <-> CMP + 2-C-methyl-D-erythritol2-4-cyclodiphosphate  (cytosol_0)
   Genes: Psychrobacter_cryohalolentis_S28_bc23__testmultiplegenomes.RAST.CDS.1270

9. isopentenyl-diphosphate:NAD(P)+ oxidoreductase (rxn04113_c0), EC 1.17.1.2
   NADPH + H+ + 1-Hydroxy-2-methyl-2-butenyl 4-diphosphate -> H2O + NADP + Isopentenyldiphosphate  (cytosol_0)
   Genes: Psychrobacter_cryohalolentis_S28_bc23__testmultiplegenomes.RAST.CDS.2168

10. 2E 6E farnesyl diphosphate isopentenyl diphosphate cistransferase adding 8 isopentenyl units (rxn04308_c0), EC 2.5.1.31
   7 Isopentenyldiphosphate + trans,trans,cis-Geranylgeranyl diphosphate -> 7 H+ + Bactoprenyl diphosphate + 7 PPi  (cytosol_0)
   Genes: unknown gene